One subsystem of AGORA2 Enterococcus faecium HM1071, a genome-scale metabolic model of Enterococcus faecium HM1071, version 2.01: 18 reactions and 21 genes.

1. acetaldehyde dehydrogenase (acetylating), EC 1.2.1.10
   Acetaldehyde + CoA + NAD+ <=> Acetyl-CoA + H+ + NADH  (cytosol)
   Genes: SIC_RS08890

2. Acetyl-CoA:carbon-dioxide ligase (ADP-forming), EC 6.4.1.2
   Acetyl-CoA + Carboxybiotin-carboxyl-carrier protein => Holocarboxylase (biotin covalent bound to Lys residue of apoC) + Malonyl-CoA  (cytosol)
   Genes: SIC_RS09980 and SIC_RS09975

3. Pyruvate-flavodoxin oxidoreductase (EC 1.2.7.-), EC 1.2.7.1
   Acetyl-CoA + CO2 + Reduced ferredoxin <=> CoA + Oxidized ferredoxin + H+ + Pyruvate  (cytosol)
   Genes: SIC_RS11865

4. D-Lactate Dehydrogenase, EC 1.1.1.28
   D-lactate + NAD+ <=> H+ + NADH + Pyruvate  (cytosol)
   Genes: SIC_RS05630 or SIC_RS18135

5. pyruvate formate lyase, EC 2.3.1.54
   CoA + Pyruvate => Acetyl-CoA + Formate  (cytosol)
   Genes: SIC_RS05790 or (SIC_RS05785 or SIC_RS10680)

6. phosphotransacetylase, EC 2.3.1.8
   Acetyl-CoA + phosphate <=> Acetyl phosphate + CoA  (cytosol)
   Genes: SIC_RS13415

7. acetate kinase, EC 2.7.2.1
   Acetate + ATP <=> Acetyl phosphate + ADP  (cytosol)
   Genes: SIC_RS15185

8. pyruvate oxidase, EC 1.2.3.3
   H+ + O2 + phosphate + Pyruvate => Acetyl phosphate + CO2 + Hydrogen peroxide  (cytosol)
   Genes: SIC_RS07985

9. alcohol dehydrogenase (glycerol), EC 1.1.1.1
   D-Glyceraldehyde + H+ + NADH <=> Glycerol + NAD+  (cytosol)
   Genes: SIC_RS08890 or SIC_RS15980

10. Dihydroxyacetone phosphotransferase, EC 2.7.1.121
   glycerone + Phosphoenolpyruvate => Dihydroxyacetone phosphate + Pyruvate  (cytosol)
   Genes: SIC_RS17105 or SIC_RS17105 or SIC_RS17115 or SIC_RS17110

11. Methylglyoxal Synthase, EC 4.2.3.3
   Dihydroxyacetone phosphate => methylglyoxal + phosphate  (cytosol)
   Genes: SIC_RS16110

12. Lactoylglutathione Lyase, EC 4.4.1.5
   Reduced glutathione + methylglyoxal => (R)-S-lactoylglutathionate(1-)  (cytosol)
   Genes: SIC_RS07230

13. Hydroxyacylglutathione Hydrolase, EC 3.1.2.6
   H2O + (R)-S-lactoylglutathionate(1-) => Reduced glutathione + H+ + D-lactate  (cytosol)
   Genes: SIC_RS05275

14. D-Lactate dehydrogenase irreversible, EC 1.1.2.4, 1.1.2.5
   2 Ferricytochrome c + D-lactate => 2 Ferrocytochrome C + 2 H+ + Pyruvate  (cytosol)
   Genes: SIC_RS05630 or SIC_RS18135

15. D-lactate dehydrogenase, EC 1.1.2.4
   D-lactate + Ubiquinone-8 => Pyruvate + Ubiquinol-8  (cytosol)
   Genes: SIC_RS18135 or SIC_RS05630

16. L-Lactate dehydrogenase, irreversible
   2 Ferricytochrome c + L-lactate => 2 Ferrocytochrome C + 2 H+ + Pyruvate  (cytosol)
   Genes: SIC_RS04680 or SIC_RS14395

17. L-Lactate dehydrogenase (ubiquinone), EC 1.1.2.3
   L-lactate + Ubiquinone-8 => Pyruvate + Ubiquinol-8  (cytosol)
   Genes: SIC_RS14395 or SIC_RS04680

18. L-Lactate dehydrogenase (menaquinone), EC 1.1.2.3
   L-lactate + Menaquinone 8 => Menaquinol 8 + Pyruvate  (cytosol)
   Genes: SIC_RS14395 or SIC_RS04680

Subsystem: Pyruvate metabolism